# Cardiolipin Biosynthesis CL(22:5(4Z,7Z,10Z,13Z,16Z)/22:5(4Z,7Z,10Z,13Z,16Z)/22:5(7Z,10Z,13Z,16Z,19Z)/16:1(9Z)) (SMP0072396, PW073412)

Organism: Mus musculus
Category: Metabolic

## Summary
Cardiolipin (CL) is an important component of the inner mitochondrial membrane where it constitutes about 20% of the total lipid composition. It is essential for the optimal function of numerous enzymes that are involved in mitochondrial energy metabolism (Wikipedia). Cardiolipin biosynthesis occurs mainly in the mitochondria, but there also exists an alternative synthesis route for CDP-diacylglycerol that takes place in the endoplasmic reticulum. This second route may supplement this pathway. All membrane-localized enzymes are coloured dark green in the image. First, dihydroxyacetone phosphate (or glycerone phosphate) from glycolysis is used by the cytosolic enzyme glycerol-3-phosphate dehydrogenase [NAD(+)] to synthesize sn-glycerol 3-phosphate. Second, the mitochondrial outer membrane enzyme glycerol-3-phosphate acyltransferase esterifies an acyl-group to the sn-1 position of sn-glycerol 3-phosphate to form 1-acyl-sn-glycerol 3-phosphate (lysophosphatidic acid or LPA). Third, the enzyme 1-acyl-sn-glycerol-3-phosphate acyltransferase converts LPA into phosphatidic acid (PA or 1,2-diacyl-sn-glycerol 3-phosphate) by esterifying an acyl-group to the sn-2 position of the glycerol backbone. PA is then transferred to the inner mitochondrial membrane to continue cardiolipin synthesis. Fourth, magnesium-dependent phosphatidate cytidylyltransferase catalyzes the conversion of PA into CDP-diacylglycerol. Fifth, CDP-diacylglycerol--glycerol-3-phosphate 3-phosphatidyltransferase synthesizes phosphatidylglycerophosphate (PGP). Sixth, phosphatidylglycerophosphatase and protein-tyrosine phosphatase dephosphorylates PGP to form phosphatidylglycerol (PG). Last, cardiolipin synthase catalyzes the synthesis of cardiolipin by transferring a phosphatidyl group from a second CDP-diacylglycerol to PG. It requires a divalent metal cation cofactor.

## Proteins
Glycerol-3-phosphate acyltransferase 1, mitochondrial (Gpam, Q61586); Phosphatidylglycerophosphatase and protein-tyrosine phosphatase 1 (Ptpmt1, Q66GT5); CDP-diacylglycerol--glycerol-3-phosphate 3-phosphatidyltransferase, mitochondrial (Pgs1, Q8BHF7); Phosphatidate cytidylyltransferase 2 (Cds2, Q99L43); 1-acyl-sn-glycerol-3-phosphate acyltransferase epsilon (Agpat5, Q9D1E8); Cardiolipin synthase (CMP-forming) (Crls1, Q80ZM8); Glycerol-3-phosphate dehydrogenase [NAD(+)], cytoplasmic (Gpd1, P13707)

## Metabolites
CDP-DG(22:5(4Z,7Z,10Z,13Z,16Z)/22:5(4Z,7Z,10Z,13Z,16Z)); CDP-DG(22:5(7Z,10Z,13Z,16Z,19Z)/16:1(9Z)); CL(22:5(4Z,7Z,10Z,13Z,16Z)/22:5(4Z,7Z,10Z,13Z,16Z)/22:5(7Z,10Z,13Z,16Z,19Z)/16:1(9Z)); Coenzyme A; Cytidine monophosphate; Cytidine triphosphate; Dihydroxyacetone phosphate; Glycerol 3-phosphate; Hydrogen Ion; LPA(22:5(4Z,7Z,10Z,13Z,16Z)/0:0); NAD; NADH; Osbondoyl-CoA; PA(22:5(4Z,7Z,10Z,13Z,16Z)/22:5(4Z,7Z,10Z,13Z,16Z)); PG(22:5(4Z,7Z,10Z,13Z,16Z)/22:5(4Z,7Z,10Z,13Z,16Z)); PGP(22:5(4Z,7Z,10Z,13Z,16Z)/22:5(4Z,7Z,10Z,13Z,16Z)); Phosphate; Pyrophosphate; Water

## Steps
1. NADH + Dihydroxyacetone phosphate + Hydrogen Ion => NAD + Glycerol 3-phosphate; catalysed by Glycerol-3-phosphate dehydrogenase [NAD(+)], cytoplasmic (Gpd1)
2. Osbondoyl-CoA + Glycerol 3-phosphate => Coenzyme A + LPA(22:5(4Z,7Z,10Z,13Z,16Z)/0:0); catalysed by Glycerol-3-phosphate acyltransferase 1, mitochondrial (Gpam)
3. Osbondoyl-CoA + LPA(22:5(4Z,7Z,10Z,13Z,16Z)/0:0) => Coenzyme A + PA(22:5(4Z,7Z,10Z,13Z,16Z)/22:5(4Z,7Z,10Z,13Z,16Z)); catalysed by 1-acyl-sn-glycerol-3-phosphate acyltransferase epsilon (Agpat5)
4. Transport: PA(22:5(4Z,7Z,10Z,13Z,16Z)/22:5(4Z,7Z,10Z,13Z,16Z)) [Mitochondrial Outer Membrane] => PA(22:5(4Z,7Z,10Z,13Z,16Z)/22:5(4Z,7Z,10Z,13Z,16Z)) [Mitochondrial Inner Membrane]
5. Cytidine triphosphate + PA(22:5(4Z,7Z,10Z,13Z,16Z)/22:5(4Z,7Z,10Z,13Z,16Z)) => CDP-DG(22:5(4Z,7Z,10Z,13Z,16Z)/22:5(4Z,7Z,10Z,13Z,16Z)) + Pyrophosphate; catalysed by Phosphatidate cytidylyltransferase 2 (Cds2); EC 2.7.7.41
6. CDP-DG(22:5(4Z,7Z,10Z,13Z,16Z)/22:5(4Z,7Z,10Z,13Z,16Z)) + Glycerol 3-phosphate => Cytidine monophosphate + PGP(22:5(4Z,7Z,10Z,13Z,16Z)/22:5(4Z,7Z,10Z,13Z,16Z)); catalysed by CDP-diacylglycerol--glycerol-3-phosphate 3-phosphatidyltransferase, mitochondrial (Pgs1); EC 2.7.8.5
7. Water + PGP(22:5(4Z,7Z,10Z,13Z,16Z)/22:5(4Z,7Z,10Z,13Z,16Z)) => Phosphate + PG(22:5(4Z,7Z,10Z,13Z,16Z)/22:5(4Z,7Z,10Z,13Z,16Z)); catalysed by Phosphatidylglycerophosphatase and protein-tyrosine phosphatase 1 (Ptpmt1)
8. CDP-DG(22:5(7Z,10Z,13Z,16Z,19Z)/16:1(9Z)) + PG(22:5(4Z,7Z,10Z,13Z,16Z)/22:5(4Z,7Z,10Z,13Z,16Z)) => Cytidine monophosphate + CL(22:5(4Z,7Z,10Z,13Z,16Z)/22:5(4Z,7Z,10Z,13Z,16Z)/22:5(7Z,10Z,13Z,16Z,19Z)/16:1(9Z)); catalysed by Cardiolipin synthase (CMP-forming) (Crls1)

## Linked pathways
Glycolysis via Dihydroxyacetone phosphate